Vitamin B2 metabolism in Dietzia cinnamea P4
Subsystem of AGORA 1.03 Dietzia cinnamea P4, a genome-scale metabolic model of Dietzia cinnamea P4. It holds 14 reactions and 12 genes.

1. 3,4-Dihydroxy-2-butanone-4-phosphate synthase (DB4PS), EC 4.1.99.12
   D-ribulose 5-phosphate(2-) -> 3,4-dihydroxy-2-butanone 4-phosphate + Formate + H+  (cytosol)
   Genes: g.28335.CDS.1824 and g.28335.CDS.1824

2. riboflavin synthase (RBFSa), EC 2.5.1.78, 2.5.1.9
   4-(1-D-Ribitylamino)-5-aminouracil + 3,4-dihydroxy-2-butanone 4-phosphate -> 6,7-Dimethyl-8-(1-D-ribityl)lumazine + 2 H2O + phosphate  (cytosol)
   Genes: g.28335.CDS.1267

3. riboflavin synthase (RBFSb), EC 2.5.1.9
   2 6,7-Dimethyl-8-(1-D-ribityl)lumazine -> 4-(1-D-Ribitylamino)-5-aminouracil + Riboflavin  (cytosol)
   Genes: g.28335.CDS.1235

4. flavin reductase (NAD) (FLVRx), EC 1.5.1.36, 1.5.1.41
   H+ + NADH + Riboflavin -> NAD+ + Reduced riboflavin  (cytosol)
   Genes: g.28335.CDS.269

5. Riboflavin Kinase (RBFK), EC 2.7.1.26
   ATP + Riboflavin -> ADP + FMN + H+  (cytosol)
   Genes: g.28335.CDS.2052 and g.28335.CDS.2052

6. FMN Adenylyltransferase (FMNAT), EC 2.7.7.2
   ATP + FMN + H+ -> FAD + Diphosphate  (cytosol)
   Genes: g.28335.CDS.2052 and g.28335.CDS.2052

7. FMN reductase (FMNRx), EC 1.5.1.-, 1.5.1.36, 1.5.1.39
   FMN + H+ + NADH -> Reduced FMN + NAD+  (cytosol)
   Genes: g.28335.CDS.1185

8. Ferroxidase (FERO), EC 1.16.3.1
   4 Fe2+ + 4 H+ + O2 -> 4 Fe3+ + 2 H2O  (cytosol)
   Genes: g.28335.CDS.1897

9. GTP cyclohydrolase II (GTPCII)
   GTP + 3 H2O -> 2,5-Diamino-6-hydroxy-4-(5-phosphoribosylamino)-pyrimidine + Formate + 2 H+ + Diphosphate  (cytosol)
   Genes: g.28335.CDS.1824

10. diaminohydroxyphosphoribosylaminopyrimidine deaminase (DHPPDA)
   2,5-Diamino-6-hydroxy-4-(5-phosphoribosylamino)-pyrimidine + H2O + H+ -> 5-Amino-6-(5-phosphoribosylamino)uracil + Ammonium  (cytosol)
   Genes: (g.28335.CDS.1561 or g.28335.CDS.1913) and (g.28335.CDS.1561 or g.28335.CDS.1913)

11. 5-amino-6-(5-phosphoribosylamino)uracil reductase (APRAUR), EC 1.1.1.193
   5-Amino-6-(5-phosphoribosylamino)uracil + H+ + NADPH -> 5-Amino-6-(5-phosphoribitylamino)uracil + NADP+  (cytosol)
   Genes: (g.28335.CDS.1913 or g.28335.CDS.1561) or (g.28335.CDS.1561 or g.28335.CDS.1913)

12. pyrimidine phosphatase (PMDPHT), EC 3.1.3.-, 3.1.3.104
   5-Amino-6-(5-phosphoribitylamino)uracil + H2O -> 4-(1-D-Ribitylamino)-5-aminouracil + phosphate  (cytosol)
   Genes: unknown gene

13. GTP diphosphokinase (GTPDPK), EC 2.7.6.5
   ATP + GTP -> AMP + Guanosine 3-diphosphate 5-triphosphate + H+  (cytosol)
   Genes: g.28335.CDS.705 or g.28335.CDS.257

14. 5-Nucleotidase (dTMP) (NTD5_a), EC 3.1.3.35, 3.1.3.5, 3.1.3.89
   H2O + NMN -> phosphate + N-Ribosylnicotinamide  (cytosol)
   Genes: g.28335.CDS.2637

Genes: g.28335.CDS.1913, g.28335.CDS.1561, g.28335.CDS.1824, g.28335.CDS.1897, g.28335.CDS.269, g.28335.CDS.2052, g.28335.CDS.1185, g.28335.CDS.705, g.28335.CDS.257, g.28335.CDS.2637, g.28335.CDS.1267, g.28335.CDS.1235